# Nitrogen cycle - Stutzerimonas zhaodongensis
KEGG pathway pzd01310
Organism: Stutzerimonas zhaodongensis (Prokaryotes > Bacteria > other Gammaproteobacteria > Stutzerimonas)
Derived from the reference map by orthology, which does not show that the pathway is active here.
Class: Pathway map

[Denitrification, nitrate => nitrogen (module M00529, complete in this genome)]
1. Nitrate => Nitrite. Nitrite + Acceptor + H2O <=> Nitrate + Reduced acceptor (R00798, EC 1.7.99.-). Catalysed by assimilatory nitrate reductase catalytic subunit: KQ248_13365; nitrate reductase (cytochrome): napA (KQ248_18420); nitrate reductase (cytochrome), electron transfer subunit: KQ248_18425.
- Alternative to step 1: Nitrate => Nitrite. 2 Ferrocytochrome + Nitrate <=> 2 Ferricytochrome + Nitrite + H2O (R03071, EC 1.9.6.1). Catalysed by nitrate reductase (cytochrome): napA.
2. Nitrite => Nitric oxide. Nitric oxide + H2O + Ferricytochrome c <=> Nitrite + Ferrocytochrome c + H+ (R00783, EC 1.7.2.1). Catalysed by nitrite reductase (NO-forming) / hydroxylamine reductase: KQ248_22120. Alternatively: Nitric oxide + H2O + Oxidized azurin <=> Nitrite + Reduced azurin + H+ (R00785, EC 1.7.2.1). Catalysed by nitrite reductase (NO-forming) / hydroxylamine reductase: KQ248_22120.
3. Nitric oxide => Nitrous oxide. 2 Nitric oxide + 2 Ferrocytochrome c + 2 H+ <=> Nitrous oxide + 2 Ferricytochrome c + H2O (R00294, EC 1.7.2.5). Catalysed by nitric oxide reductase subunit C: KQ248_00365, KQ248_22100; nitric oxide reductase subunit B: KQ248_00370, KQ248_22095.
4. Nitrous oxide => Nitrogen. Nitrogen + 2 Ferricytochrome c + H2O <=> Nitrous oxide + 2 Ferrocytochrome c + 2 H+ (R02804, EC 1.7.2.4). Catalysed by nitrous-oxide reductase: KQ248_22235.

[Further reactions]
- Nitrite => Ammonia. Ammonia + 3 NAD+ + 2 H2O <=> Nitrite + 3 NADH + 3 H+ (R00787, EC 1.7.1.15, 1.7.1.4). Catalysed by nitrite reductase (NADH) large subunit: nirB (KQ248_14570); nitrite reductase (NADH) small subunit: nirD (KQ248_14565); nitrite reductase [NAD(P)H] small subunit: nirD (KQ248_13370); nitrite reductase [NAD(P)H] large subunit: nirB (KQ248_13375).

[Modules complete in this genome]
- Denitrification, nitrate => nitrogen (M00529)
- Assimilatory nitrate reduction, nitrate => ammonia (M00531)
- Dissimilatory nitrate reduction, nitrate => ammonia (M00530)
